Methane metabolism in Escherichia coli HM605
Subsystem of AGORA2 Escherichia coli HM605, a genome-scale metabolic model of Escherichia coli HM605, version 2.01. It holds 5 reactions and 6 genes.

1. 6-phospho-3-hexuloisomerase, EC 5.3.1.27
   D-arabino-6-Phospho-hex-3-ulose <=> D-Fructose 6-phosphate  (cytosol)
   Genes: WP_000339041.1 or (WP_001149592.1 or ECHM_RS12035)

2. alpha,beta-Dihydroxyethyl-TPP:formaldehyde glycolaldehydetransferase
   alpha,beta-Dihydroxyethyl-ThDP + formaldehyde <=> glycerone + proton + Thiamine diphosphate  (cytosol)
   Genes: WP_000006815.1

3. D-Xylulose-5-phosphate:formaldehyde glycolaldehydetransferase
   formaldehyde + D-xylulose 5-phosphate(2-) <=> glycerone + Glyceraldehyde 3-phosphate  (cytosol)
   Genes: WP_000006815.1

4. formaldehyde dehydrogenase, EC 1.1.1, 1.1.1.284
   hydroxymethylglutathione + Nicotinamide adenine dinucleotide <=> S-formylglutathionate(1-) + proton + Nicotinamide adenine dinucleotide - reduced  (cytosol)
   Genes: WP_000842109.1 or ECHM_RS04910

5. S-(hydroxymethyl)glutathione:NADP+ oxidoreductase, EC 1.1.1.284
   S-(hydroxymethyl)glutathione(1-) + Nicotinamide adenine dinucleotide phosphate <=> S-formylglutathionate(1-) + proton + Nicotinamide adenine dinucleotide phosphate - reduced  (cytosol)
   Genes: ECHM_RS04910 or WP_000842109.1